One subsystem of SRR9206473.asm1 (Gibbons-Lab/2021_microbiome_course_data), a genome-scale metabolic model of an organism or community that the file does not name: 3 reactions and 1 gene.
The model file names no subsystems; reactions are grouped by the subsystem or pathway that their identifiers have in BiGG, VMH, KEGG or MetaCyc, so a group may be only a fragment of its pathway.

- H2O + Mannotetraose -> D-Mannose + Mannotriose (beta-1,4) in the cytosol. Mannase, encoded by k141_1930_36.
- H2O + Mannotriose (beta-1,4) -> D-Mannose + Mannobiose (beta-1,4) in the cytosol. Mannase, encoded by k141_1930_36.
- H2O + Mannobiose (beta-1,4) -> 2 D-Mannose in the cytosol. Mannase, encoded by k141_1930_36.

Subsystem: Mannan Metabolism